Cardiolipin Biosynthesis CL(16:0/16:1(9Z)/22:6(4Z,7Z,10Z,13Z,16Z,19Z)/18:0) (SMP0301794)

Organism: Mus musculus
Category: Metabolite Pathway / Metabolic

Summary:
Cardiolipin (CL) is an important component of the inner mitochondrial membrane where it constitutes about 20% of the total lipid composition. It is essential for the optimal function of numerous enzymes that are involved in mitochondrial energy metabolism (Wikipedia). Cardiolipin biosynthesis occurs mainly in the mitochondria, but there also exists an alternative synthesis route for CDP-diacylglycerol that takes place in the endoplasmic reticulum. This second route may supplement this pathway. All membrane-localized enzymes are coloured dark green in the image. First, dihydroxyacetone phosphate (or glycerone phosphate) from glycolysis is used by the cytosolic enzyme glycerol-3-phosphate dehydrogenase [NAD(+)] to synthesize sn-glycerol 3-phosphate. Second, the mitochondrial outer membrane enzyme glycerol-3-phosphate acyltransferase esterifies an acyl-group to the sn-1 position of sn-glycerol 3-phosphate to form 1-acyl-sn-glycerol 3-phosphate (lysophosphatidic acid or LPA). Third, the enzyme 1-acyl-sn-glycerol-3-phosphate acyltransferase converts LPA into phosphatidic acid (PA or 1,2-diacyl-sn-glycerol 3-phosphate) by esterifying an acyl-group to the sn-2 position of the glycerol backbone. PA is then transferred to the inner mitochondrial membrane to continue cardiolipin synthesis. Fourth, magnesium-dependent phosphatidate cytidylyltransferase catalyzes the conversion of PA into CDP-diacylglycerol. Fifth, CDP-diacylglycerol--glycerol-3-phosphate 3-phosphatidyltransferase synthesizes phosphatidylglycerophosphate (PGP). Sixth, phosphatidylglycerophosphatase and protein-tyrosine phosphatase dephosphorylates PGP to form phosphatidylglycerol (PG). Last, cardiolipin synthase catalyzes the synthesis of cardiolipin by transferring a phosphatidyl group from a second CDP-diacylglycerol to PG. It requires a divalent metal cation cofactor.

Reactions among these elements:
1. Dihydroxyacetone phosphate + NADH => Glycerol 3-phosphate + NAD; catalyst: Glycerol-3-phosphate dehydrogenase [NAD(+)], cytoplasmic (Gpd1)

Proteins:
Glycerol-3-phosphate dehydrogenase [NAD(+)], cytoplasmic (Gpd1, P13707); Glycerol-3-phosphate dehydrogenase [NAD(+)], cytoplasmic (Gpd1, Q5DTS5); 1-Acyl-sn-glycerol-3-phosphate acyltransferase epsilon (Agpat5, Q9D1E8); 1-acyl-sn-glycerol-3-phosphate acyltransferase epsilon (Agpat5, Q8CGN6); Phosphatidate cytidylyltransferase 2 (Cds2, Q99L43); Phosphatidate cytidylyltransferase 2 (Cds2, Q6NSU1); CDP-diacylglycerol--glycerol-3-phosphate 3-phosphatidyltransferase, mitochondrial (Pgs1, Q8BHF7); CDP-diacylglycerol--glycerol-3-phosphate 3-phosphatidyltransferase, mitochondrial (Pgs1, Q8R4R7); Phosphatidylglycerophosphatase and protein-tyrosine phosphatase 1 (Ptpmt1, Q66GT5); Phosphatidylglycerophosphatase and protein-tyrosine phosphatase 1 (Ptpmt1, Q9D622); Glycerol-3-phosphate acyltransferase; Cardiolipin synthase

Genes in the diagram:
Gpam, Crls1

Metabolites:
CDP-DG(14:0/14:0); CDP-DG(16:0/14:0); Coenzyme A; Cytidine monophosphate; Cytidine triphosphate; Dihydroxyacetone phosphate; Glycerol 3-phosphate; Hydrogen Ion; LysoPA(16:0/0:0); NAD; NADH; Oleoyl-CoA; PA(16:0/14:0); PG(16:0/16:0); PGP(16:0/14:0); Phosphate; Pyrophosphate; Tetradecanoyl-CoA ; Water

References:
PMID 3027100, PMID 3755721, PMID 3015943, PMID 1721057, PMID 16682971, PMID 16141072